One subsystem of AGORA2 Pseudomonas aeruginosa C3719, a genome-scale metabolic model of Pseudomonas aeruginosa C3719, version 2.01: 18 reactions and 43 genes.
Reactions are grouped by the subsystem they have in other AGORA2 strains.

1. N,N-Dimethylformamide amidohydrolase
   DMF|N,N-Dimethylmethanamide|N,N-Dimethylformamide + H2O <=> Dimethylamine + Formate  (cytoplasm)
   Genes: PACG_RS26210

2. Formate Dehydrogenase, EC 1.2.1.2
   Formate + NAD+ => CO2 + NADH  (cytoplasm)
   Genes: PACG_RS32105 or PACG_RS32100 or PACG_RS30310 or PACG_RS30315

3. formamidase, EC 3.5.1.49
   Formamide + H2O => Formate + Ammonium  (cytoplasm)

4. Glycoaldehyde:CO2 ligase, EC 4.1.1.40
   CO2 + glycolaldehyde => H+ + 3-hydroxypyruvate  (cytoplasm)
   Genes: PACG_RS34135 or WP_003084072.1 or PACG_RS27275

5. hydroxypyruvate isomerase, EC 5.3.1.22
   3-hydroxypyruvate <=> 2-Hydroxy-3-oxopropanoate  (cytoplasm)
   Genes: WP_003117944.1 or PACG_RS25710 or PACG_RS11990 or WP_003083193.1

6. tartronate semialdehyde reductase irreversible
   2-Hydroxy-3-oxopropanoate + H+ + NADH => D-glycerate + NAD+  (cytoplasm)
   Genes: PACG_RS20625 or PACG_RS11985 or WP_003083190.1 or PACG_RS12395 or PACG_RS12395 or WP_003083190.1 or PACG_RS11985 or PACG_RS20625

7. Glycerate Kinase, EC 2.7.1.165, 2.7.1.31
   ATP + D-glycerate => D-Glycerate 2-phosphate + ADP + H+  (cytoplasm)
   Genes: WP_003118451.1 or PACG_RS28690

8. tartronate semialdehyde reductase, NADP, EC 1.1.1.60
   2-Hydroxy-3-oxopropanoate + H+ + NADPH <=> D-glycerate + NADP+  (cytoplasm)
   Genes: PACG_RS12395 or WP_003083190.1 or PACG_RS20625 or PACG_RS11985 or WP_003083190.1 or PACG_RS12395 or PACG_RS20625 or PACG_RS11985

9. glu-L[c]:ferredoxin oxidoreductase (transaminating), EC 1.4.7.1
   Oxidized ferredoxin + 2 L-glutamate <=> 2-Oxoglutarate + Reduced ferredoxin + L-glutamine  (cytoplasm)
   Genes: PACG_RS21950

10. Phosphoglycolate Phosphatase, EC 3.1.3.18
   2-phosphonatoglycolate(3-) + H2O => glycolate + phosphate  (cytoplasm)
   Genes: WP_003116417.1 or WP_003099532.1 or PACG_RS25425 or PACG_RS28100

11. Glycolate oxidase, EC 1.1.3.15
   glycolate + O2 => glyoxylate + Hydrogen peroxide  (cytoplasm)
   Genes: WP_003114372.1 or (PACG_RS29465 and unknown gene)

12. glyoxalate carboligase, EC 4.1.1.47
   2 glyoxylate + H+ => 2-Hydroxy-3-oxopropanoate + CO2  (cytoplasm)
   Genes: PACG_RS08140

13. Glyoxylate Oxidase
   glyoxylate + H2O + NAD+ => 2 H+ + NADH + oxalate(2-)  (cytoplasm)
   Genes: PACG_RS14420 or PACG_RS26595 or WP_004343660.1 or WP_003117754.1 or WP_004343307.1 or WP_031668611.1 or WP_004347719.1 or PACG_RS27335 or WP_004346820.1 or WP_003160203.1 or PACG_RS09010 or WP_003101230.1 or WP_003118226.1

14. Glycolate dehydrogenase (NAD), EC 1.1.1.26
   glyoxylate + H+ + NADH => glycolate + NAD+  (cytoplasm)
   Genes: (PACG_RS23380 and PACG_RS23380) or PACG_RS23380 or WP_003117440.1 or PACG_RS33025

15. Glycolate oxidase, EC 1.1.3.15
   glycolate + Ubiquinone-8 => glyoxylate + Ubiquinol-8  (cytoplasm)
   Genes: unknown gene and PACG_RS29465 and PACG_RS29475

16. Glycolate Dehydrogenase (NADP), EC 1.1.1.79
   glyoxylate + H+ + NADPH => glycolate + NADP+  (cytoplasm)
   Genes: PACG_RS23380 and PACG_RS23380

17. Glycolate oxidase, EC 1.1.3.15
   glycolate + Menaquinone 8 => glyoxylate + Menaquinol 8  (cytoplasm)
   Genes: PACG_RS29475 and unknown gene and PACG_RS29465

18. Glycolate oxidase, EC 1.1.3.15
   2-Demethylmenaquinone 8 + glycolate => 2-Demethylmenaquinol 8 + glyoxylate  (cytoplasm)
   Genes: PACG_RS29475 and unknown gene and PACG_RS29465

Subsystem: Glyoxylate and dicarboxylate metabolism